Nicotinate and nicotinamide metabolism in Lacticaseibacillus rhamnosus
Subsystem of Lactobacillus rhamnosus strain 214_LRHA (Tjmoutinho/Lactobacillus), a genome-scale metabolic model of Lacticaseibacillus rhamnosus. It holds 10 reactions and 9 genes.
The model file names no subsystems; reactions are grouped by the subsystem or pathway that their identifiers have in BiGG, VMH, KEGG or MetaCyc, so a group may be only a fragment of its pathway.

1. N-Ribosylnicotinamide:orthophosphate ribosyltransferase, EC 2.4.2.1
   Phosphate + N-Ribosylnicotinamide <-> H+ + Nicotinamide + Ribose 1-phosphate  (cytosol)
   Genes: 47715__SBML_DOTfSBML_DOT__peg_._1108

2. Nicotinamide amidohydrolase, EC 3.5.1.19, 3.5.1.4
   H2O + Nicotinamide -> NH3 + Niacin  (cytosol)
   Genes: 47715__SBML_DOTfSBML_DOT__peg_._2255

3. Nicotinate D-ribonucleoside:orthophosphate ribosyltransferase, EC 2.4.2.1
   Phosphate + Nicotinate D-ribonucleoside <-> H+ + Niacin + Ribose 1-phosphate  (cytosol)
   Genes: 47715__SBML_DOTfSBML_DOT__peg_._1108

4. Nicotinate D-ribonucleotide:diphosphate phosphoribosyltransferase, EC 2.4.2.11
   PPi + Nicotinate ribonucleotide <-> PRPP + Niacin  (cytosol)
   Genes: 47715__SBML_DOTfSBML_DOT__peg_._1410 or 47715__SBML_DOTfSBML_DOT__peg_._2256

5. Nicotinate-nucleotide:pyrophosphate phosphoribosyltransferase (carboxylating), EC 2.4.2.19
   H+ + PRPP + Quinolinate -> CO2 + PPi + Nicotinate ribonucleotide  (cytosol)
   Genes: 47715__SBML_DOTfSBML_DOT__peg_._2484

6. ATP:nicotinamide-nucleotide adenylyltransferase, EC 2.7.7.1, 2.7.7.18
   ATP + Nicotinate ribonucleotide <-> PPi + Deamido-NAD  (cytosol)
   Genes: 47715__SBML_DOTfSBML_DOT__peg_._2480 or 47715__SBML_DOTfSBML_DOT__peg_._2480

7. deamido-NAD+:ammonia ligase (AMP-forming), EC 6.3.1.5, 6.3.5.1
   ATP + NH3 + Deamido-NAD -> NAD + PPi + AMP + 2 H+  (cytosol)
   Genes: 47715__SBML_DOTfSBML_DOT__peg_._1412

8. ATP:N-ribosylnicotinamide 5'-phosphotransferase, EC 2.7.1.22
   ATP + N-Ribosylnicotinamide <-> ADP + H+ + Nicotinamide ribonucleotide  (cytosol)
   Genes: 47715__SBML_DOTfSBML_DOT__peg_._118

9. ATP:nicotinamide-nucleotide adenylyltransferase, EC 2.7.7.1, 2.7.7.18
   ATP + Nicotinamide ribonucleotide <-> NAD + PPi  (cytosol)
   Genes: 47715__SBML_DOTfSBML_DOT__peg_._2480

10. ATP:NAD+ 2'-phosphotransferase, EC 2.7.1.23
   ATP + NAD <-> NADP + ADP + H+  (cytosol)
   Genes: 47715__SBML_DOTfSBML_DOT__peg_._885

Genes: 47715__SBML_DOTfSBML_DOT__peg_._2484, 47715__SBML_DOTfSBML_DOT__peg_._2255, 47715__SBML_DOTfSBML_DOT__peg_._2480, 47715__SBML_DOTfSBML_DOT__peg_._1108, 47715__SBML_DOTfSBML_DOT__peg_._1410, 47715__SBML_DOTfSBML_DOT__peg_._2256, 47715__SBML_DOTfSBML_DOT__peg_._118, 47715__SBML_DOTfSBML_DOT__peg_._885, 47715__SBML_DOTfSBML_DOT__peg_._1412